A KEGG organism pathway
Organism: Bacillus velezensis YAU B9601-Y2 (Prokaryotes > Bacteria > Bacilli > Bacillus) (part 2 of 2)
Genes are placed on KEGG's reference pathway by orthology. The organism may not use every step.

[Reaction sequence 12]
2. (8S)-3',8-Cyclo-7,8-dihydroguanosine 5'-triphosphate => Precursor Z. (8S)-3',8-Cyclo-7,8-dihydroguanosine 5'-triphosphate + H2O <=> Precursor Z + Diphosphate (R11372, EC 4.6.1.17). Catalysed by cyclic pyranopterin monophosphate synthase: moaC (BANAU_0554).
3. Precursor Z => Molybdopterin. Precursor Z + 2 Thiocarboxy-[sulfur-carrier protein] <=> Molybdopterin + 2 Sulfur-carrier protein (R09395, EC 2.8.1.12). Catalysed by molybdopterin synthase catalytic subunit: moaE (BANAU_1342).
4. Molybdopterin => Adenylated molybdopterin. ATP + Molybdopterin <=> Diphosphate + Adenylated molybdopterin (R09726, EC 2.7.7.75). Catalysed by molybdopterin adenylyltransferase: moaB (BANAU_2857).
5. Adenylated molybdopterin => Molybdoenzyme molybdenum cofactor. Adenylated molybdopterin + Molybdate <=> Molybdoenzyme molybdenum cofactor + AMP + H2O (R09735, EC 2.10.1.1). Catalysed by molybdopterin molybdotransferase: moeA (BANAU_1340).

[Reaction sequence 13]
1. IMP => N6-(1,2-Dicarboxyethyl)-AMP. GTP + IMP + L-Aspartate <=> GDP + Orthophosphate + N6-(1,2-Dicarboxyethyl)-AMP (R01135, EC 6.3.4.4). Catalysed by adenylosuccinate synthase: purA (BANAU_3921).
2. N6-(1,2-Dicarboxyethyl)-AMP => AMP. N6-(1,2-Dicarboxyethyl)-AMP <=> Fumarate + AMP (R01083, EC 4.3.2.2). Catalysed by adenylosuccinate lyase: purB (BANAU_0601).
3. AMP => ADP. ATP + AMP <=> 2 ADP (R00127, EC 2.7.4.3). Catalysed by adenylate kinase: adk (BANAU_0136).
4. ADP => ATP. ATP + NDP <=> ADP + Nucleoside triphosphate (R00331, EC 2.7.4.6). Catalysed by nucleoside-diphosphate kinase: ndk.

[Reaction sequence 14]
1. Octanoyl-[acp] => [Glycine cleavage system H]-N6-octanoyl-L-lysine. Octanoyl-[acp] + Glycine cleavage system H <=> [Glycine cleavage system H]-N6-octanoyl-L-lysine + Acyl-carrier protein (R12428, EC 2.3.1.181). Catalysed by lipoyl(octanoyl) transferase: yqhM (BANAU_2438).
2. [Glycine cleavage system H]-N6-octanoyl-L-lysine => Dihydrolipoylprotein. [Glycine cleavage system H]-N6-octanoyl-L-lysine + [Fe-S] cluster scaffold protein carrying a [4Fe-4S]2+ cluster + 2 S-Adenosyl-L-methionine + 2 Reduced [2Fe-2S] ferredoxin + 8 H+ <=> Dihydrolipoylprotein + [Fe-S] cluster scaffold protein + 2 Hydrogen sulfide + 4 Fe2+ + 2 L-Methionine + 2 5'-Deoxyadenosine + 2 Oxidized [2Fe-2S] ferredoxin (R12424, EC 2.8.1.8). Catalysed by lipoyl synthase: lipA (BANAU_3132).
3. Dihydrolipoylprotein => Enzyme N6-(dihydrolipoyl)lysine. Dihydrolipoylprotein + Lipoyl-carrier protein E2 <=> Glycine cleavage system H + Enzyme N6-(dihydrolipoyl)lysine (R12432, EC 2.3.1.204). Catalysed by lipoyl-[GcvH]:protein N-lipoyltransferase: ywfL (BANAU_3664).

[Reaction sequence 15]
1. L-Glutamate => L-Glutamyl-tRNA(Glu). tRNA(Glu) + L-Glutamate + ATP <=> L-Glutamyl-tRNA(Glu) + Diphosphate + AMP (R05578, EC 6.1.1.24). Catalysed by nondiscriminating glutamyl-tRNA synthetase: gltX (BANAU_0091).
2. L-Glutamyl-tRNA(Glu) => (S)-4-Amino-5-oxopentanoate. Reaction R04109 (hemA), as in step 1 of reaction sequence 3.
3. (S)-4-Amino-5-oxopentanoate => 5-Aminolevulinate. Reaction R02272 (gsaB, hemL), as in step 2 of reaction sequence 3.
4. 5-Aminolevulinate => Porphobilinogen. Reaction R00036 (hemB), as in step 3 of reaction sequence 3.
5. Porphobilinogen => Hydroxymethylbilane. Reaction R00084 (hemC), as in step 4 of reaction sequence 3.
6. Hydroxymethylbilane => Uroporphyrinogen III. Reaction R03165 (hemD1, hemD3, nasF), as in step 5 of reaction sequence 3.
7. Uroporphyrinogen III => Coproporphyrinogen III. Reaction R03197 (hemE), as in step 6 of reaction sequence 3.
8. Coproporphyrinogen III => Protoporphyrinogen IX. Coproporphyrinogen III + 2 S-Adenosyl-L-methionine <=> Protoporphyrinogen IX + 2 CO2 + 2 L-Methionine + 2 5'-Deoxyadenosine (R06895, EC 1.3.98.3). Catalysed by oxygen-independent coproporphyrinogen III oxidase: hemZ (BANAU_0910), hemN (BANAU_2530).
9. Protoporphyrinogen IX => Protoporphyrin. Protoporphyrinogen IX + 3 Oxygen <=> Protoporphyrin + 3 Hydrogen peroxide (R03222, EC 1.3.3.4). Catalysed by protoporphyrinogen/coproporphyrinogen III oxidase: hemY.
10. Protoporphyrin => Heme. Protoporphyrin + Fe2+ <=> Heme + 2 H+ (R00310, EC 4.98.1.1). Catalysed by protoporphyrin/coproporphyrin ferrochelatase: hemH.

[Reaction sequence 16 (genes listed for only part of it)]
1. Malonyl-[acyl-carrier protein] => Malonyl-[acp] methyl ester. Reaction R09543. No gene is listed for this step.
2. Malonyl-[acp] methyl ester => 3-Ketoglutaryl-[acp] methyl ester. Malonyl-[acp] methyl ester + Malonyl-[acyl-carrier protein] <=> 3-Ketoglutaryl-[acp] methyl ester + CO2 + Acyl-carrier protein (R10115, EC 2.3.1.179). Catalysed by 3-oxoacyl-[acyl-carrier-protein] synthase II: fabFA (BANAU_0521), fabF (BANAU_1040).
3. 3-Ketoglutaryl-[acp] methyl ester => 3-Hydroxyglutaryl-[acp] methyl ester. 3-Ketoglutaryl-[acp] methyl ester + NADPH + H+ <=> 3-Hydroxyglutaryl-[acp] methyl ester + NADP+ (R10116, EC 1.1.1.100). Catalysed by 3-oxoacyl-[acyl-carrier protein] reductase: fabG1 (BANAU_1543), fabG3 (BANAU_1643), dfnC (BANAU_2356), fabG5 (BANAU_2853), yvaG (BANAU_3273).
4. 3-Hydroxyglutaryl-[acp] methyl ester => Enoylglutaryl-[acp] methyl ester. 3-Hydroxyglutaryl-[acp] methyl ester <=> Enoylglutaryl-[acp] methyl ester + H2O (R10117, EC 4.2.1.59). Catalysed by 3-hydroxyacyl-[acyl-carrier-protein] dehydratase: fabZ3 (BANAU_3545).
5. Enoylglutaryl-[acp] methyl ester => Glutaryl-[acp] methyl ester. Enoylglutaryl-[acp] methyl ester + NADPH + H+ <=> Glutaryl-[acp] methyl ester + NADP+ (R10118, EC 1.3.1.10). Catalysed by enoyl-[acyl-carrier protein] reductase I: fabI (BANAU_1079).
6. Glutaryl-[acp] methyl ester => 3-Ketopimeloyl-[acp] methyl ester. Glutaryl-[acp] methyl ester + Malonyl-[acyl-carrier protein] <=> 3-Ketopimeloyl-[acp] methyl ester + CO2 + Acyl-carrier protein (R10119, EC 2.3.1.179). Catalysed by 3-oxoacyl-[acyl-carrier-protein] synthase II: fabFA, fabF.
7. 3-Ketopimeloyl-[acp] methyl ester => 3-Hydroxypimeloyl-[acp] methyl ester. 3-Ketopimeloyl-[acp] methyl ester + NADPH + H+ <=> 3-Hydroxypimeloyl-[acp] methyl ester + NADP+ (R10120, EC 1.1.1.100). Catalysed by 3-oxoacyl-[acyl-carrier protein] reductase: fabG1, fabG3, dfnC, fabG5, yvaG.
8. 3-Hydroxypimeloyl-[acp] methyl ester => Enoylpimeloyl-[acp] methyl ester. 3-Hydroxypimeloyl-[acp] methyl ester <=> Enoylpimeloyl-[acp] methyl ester + H2O (R10121, EC 4.2.1.59). Catalysed by 3-hydroxyacyl-[acyl-carrier-protein] dehydratase: fabZ3.
9. Enoylpimeloyl-[acp] methyl ester => Pimeloyl-[acyl-carrier protein] methyl ester. Enoylpimeloyl-[acp] methyl ester + NADPH + H+ <=> Pimeloyl-[acyl-carrier protein] methyl ester + NADP+ (R10122, EC 1.3.1.10). Catalysed by enoyl-[acyl-carrier protein] reductase I: fabI.
10. Pimeloyl-[acyl-carrier protein] methyl ester => Pimeloyl-[acyl-carrier protein]. Reaction R09725. No gene is listed for this step.

[Reaction sequence 17]
1. L-Glutamine => Carbamoyl phosphate. 2 ATP + L-Glutamine + HCO3- + H2O <=> 2 ADP + Orthophosphate + L-Glutamate + Carbamoyl phosphate (R00575, EC 6.3.5.5). Catalysed by carbamoyl-phosphate synthase large subunit: carB1 (BANAU_1030), carB3 (BANAU_1503); carbamoyl-phosphate synthase small subunit: carA (BANAU_1029), pyrAA (BANAU_1502).
2. Carbamoyl phosphate => N-Carbamoyl-L-aspartate. Carbamoyl phosphate + L-Aspartate <=> Orthophosphate + N-Carbamoyl-L-aspartate (R01397, EC 2.1.3.2). Catalysed by aspartate carbamoyltransferase catalytic subunit: pyrB (BANAU_1500).
3. N-Carbamoyl-L-aspartate => (S)-Dihydroorotate. (S)-Dihydroorotate + H2O <=> N-Carbamoyl-L-aspartate (R01993, EC 3.5.2.3). Catalysed by dihydroorotase: pyrC (BANAU_1501).
4. (S)-Dihydroorotate => Orotate. (S)-Dihydroorotate + NAD+ <=> Orotate + H+ + NADH (R01869, EC 1.3.1.14). Catalysed by dihydroorotate dehydrogenase electron transfer subunit: pyrK (BANAU_1504); dihydroorotate dehydrogenase (NAD+) catalytic subunit: pyrD (BANAU_1505).
5. Orotate + 5-Phospho-alpha-D-ribose 1-diphosphate => Orotidine 5'-phosphate. Orotidine 5'-phosphate + Diphosphate <=> Orotate + 5-Phospho-alpha-D-ribose 1-diphosphate (R01870, EC 2.4.2.10). Catalysed by orotate phosphoribosyltransferase: pyrE (BANAU_1507).
6. Orotidine 5'-phosphate => UMP. Orotidine 5'-phosphate <=> UMP + CO2 (R00965, EC 4.1.1.23). Catalysed by orotidine-5'-phosphate decarboxylase: pyrF (BANAU_1506).

[Reaction sequence 18 (genes listed for only part of it)]
1. Tetrahydrofolate => 5,10-Methylenetetrahydrofolate. 5,10-Methylenetetrahydrofolate + Glycine + H2O <=> Tetrahydrofolate + L-Serine (R00945, EC 2.1.2.1). Catalysed by glycine hydroxymethyltransferase: glyA (BANAU_3595).
2. 5,10-Methylenetetrahydrofolate <=> 5,10-Methenyltetrahydrofolate. 5,10-Methylenetetrahydrofolate + NADP+ <=> 5,10-Methenyltetrahydrofolate + NADPH (R01220, EC 1.5.1.5). Catalysed by methylenetetrahydrofolate dehydrogenase (NADP+) / methenyltetrahydrofolate cyclohydrolase: folD (BANAU_2417).
3. 5,10-Methenyltetrahydrofolate <=> 10-Formyltetrahydrofolate. 5,10-Methenyltetrahydrofolate + H2O <=> 10-Formyltetrahydrofolate + H+ (R01655, EC 3.5.4.9). Catalysed by methylenetetrahydrofolate dehydrogenase (NADP+) / methenyltetrahydrofolate cyclohydrolase: folD.
4. 10-Formyltetrahydrofolate => Tetrahydrofolate. Reaction R00943. No gene is listed for this step.

[Further reactions]
4-Hydroxy-3-polyprenylbenzoate => 2-Polyprenylphenol. 2-Polyprenylphenol + CO2 <=> 4-Hydroxy-3-polyprenylbenzoate (R04985, EC 4.1.1.98). Catalysed by flavin prenyltransferase: yclB (BANAU_0317).
2-Methoxy-6-all-trans-polyprenyl-1,4-benzoquinol => 5-Methoxy-2-methyl-3-(all-trans-polyprenyl)benzene-1,4-diol. S-Adenosyl-L-methionine + 2-Methoxy-6-all-trans-polyprenyl-1,4-benzoquinol <=> S-Adenosyl-L-homocysteine + 5-Methoxy-2-methyl-3-(all-trans-polyprenyl)benzene-1,4-diol (R09737, EC 2.1.1.201). Catalysed by demethylmenaquinone methyltransferase / 2-methoxy-6-polyprenyl-1,4-benzoquinol methylase: ubiE.
Cob(II)yrinate a,c diamide => Adenosyl cobyrinate a,c diamide. 2 ATP + 2 Cob(II)yrinate a,c diamide + [Reduced NADPH---hemoprotein reductase] <=> 2 Triphosphate + 2 Adenosyl cobyrinate a,c diamide + [Oxidized NADPH---hemoprotein reductase] (R12184, EC 2.5.1.17). Catalysed by cob(I)alamin adenosyltransferase: yvqK (BANAU_3217).
D-Fructose 6-phosphate => D-Mannose 6-phosphate. D-Mannose 6-phosphate <=> D-Fructose 6-phosphate (R00772, EC 5.3.1.8). Catalysed by mannose-6-phosphate isomerase: manA (BANAU_2576), pmi (BANAU_3480), ydhS (BANAU_3774).
D-Glucose 1-phosphate => UDP-glucose. UTP + D-Glucose 1-phosphate <=> Diphosphate + UDP-glucose (R00289, EC 2.7.7.9). Catalysed by UTP--glucose-1-phosphate uridylyltransferase: gtaB1 (BANAU_1956), gtaB3 (BANAU_3471).
UDP-glucose => UDP-glucuronate. UDP-glucose + H2O + 2 NAD+ <=> UDP-glucuronate + 2 NADH + 2 H+ (R00286, EC 1.1.1.22). Catalysed by UDPglucose 6-dehydrogenase: tuaD (BANAU_3462), ywqF (BANAU_3532).
2-Oxo-3-hydroxy-4-phosphobutanoate <=> O-Phospho-4-hydroxy-L-threonine. O-Phospho-4-hydroxy-L-threonine + 2-Oxoglutarate <=> 2-Oxo-3-hydroxy-4-phosphobutanoate + L-Glutamate (R05085, EC 2.6.1.52). Catalysed by phosphoserine aminotransferase: serC (BANAU_0931).
Thiamin monophosphate => Thiamine. Thiamin monophosphate + H2O <=> Thiamine + Orthophosphate (R02135, EC 3.1.3.1). Catalysed by alkaline phosphatase: phoA.
Thiamine => Thiamin diphosphate. ATP + Thiamine <=> AMP + Thiamin diphosphate (R00619, EC 2.7.6.2). Catalysed by thiamine pyrophosphokinase: thiN (BANAU_1532).
Pimelate => Pimeloyl-CoA. ATP + Pimelate + CoA <=> AMP + Diphosphate + Pimeloyl-CoA (R03209, EC 6.2.1.14). Catalysed by 6-carboxyhexanoate--CoA ligase: bioW (BANAU_1954).
Long-chain acyl-[acyl-carrier protein] => Pimeloyl-[acyl-carrier protein]. Long-chain acyl-[acyl-carrier protein] + 2 Reduced flavodoxin + 3 Oxygen <=> Pimeloyl-[acyl-carrier protein] + n-Alkanal + 2 Oxidized flavodoxin + 3 H2O (R10123, EC 1.14.14.46). Catalysed by pimeloyl-[acyl-carrier protein] synthase: bioI (BANAU_1949).
3-Aminopropanal => beta-Alanine. 3-Aminopropanal + NAD+ + H2O <=> beta-Alanine + NADH + H+ (R00904, EC 1.2.1.3). Catalysed by aldehyde dehydrogenase (NAD+): dhaS (BANAU_2029), ywdH (BANAU_2878), aldX (BANAU_3872).
8-Amino-7-(carboxyamino)nonanoate => Dethiobiotin. 8-Amino-7-(carboxyamino)nonanoate + ATP <=> Dethiobiotin + ADP + Orthophosphate (R12934, EC 6.3.3.3). Catalysed by dethiobiotin synthetase: bioD.
[Lipoyl-carrier protein E2]-N6-octanoyl-L-lysine => Enzyme N6-(dihydrolipoyl)lysine. [Lipoyl-carrier protein E2]-N6-octanoyl-L-lysine + [Fe-S] cluster scaffold protein carrying a [4Fe-4S]2+ cluster + 2 S-Adenosyl-L-methionine + 2 Reduced [2Fe-2S] ferredoxin + 8 H+ <=> Enzyme N6-(dihydrolipoyl)lysine + [Fe-S] cluster scaffold protein + 2 Hydrogen sulfide + 4 Fe2+ + 2 L-Methionine + 2 5'-Deoxyadenosine + 2 Oxidized [2Fe-2S] ferredoxin (R12423, EC 2.8.1.8). Catalysed by lipoyl synthase: lipA.
D-Ribose 5-phosphate + D-Glyceraldehyde 3-phosphate + L-Glutamine => Pyridoxal phosphate. D-Ribose 5-phosphate + D-Glyceraldehyde 3-phosphate + L-Glutamine <=> Pyridoxal phosphate + L-Glutamate + 3 H2O + Orthophosphate (R10089, EC 4.3.3.6). Catalysed by pyridoxal 5'-phosphate synthase pdxS subunit: pdxS (BANAU_0011); pyridoxal 5'-phosphate synthase pdxT subunit: pdxT (BANAU_0012).
4-Amino-4-deoxychorismate => 4-Aminobenzoate. 4-Amino-4-deoxychorismate <=> 4-Aminobenzoate + Pyruvate (R05553, EC 4.1.3.38). Catalysed by 4-amino-4-deoxychorismate lyase: pabC (BANAU_0076).
Phylloquinone => Phylloquinol. Phylloquinone + NADH + H+ <=> Phylloquinol + NAD+ (R03816, EC 1.6.5.2). Catalysed by NAD(P)H dehydrogenase (quinone): BANAU_0764; NAD(P)H dehydrogenase (quinone): yhcB (BANAU_0835).
Heme => Heme O. Heme + H2O + trans,trans-Farnesyl diphosphate <=> Heme O + Diphosphate (R07411, EC 2.5.1.141). Catalysed by heme o synthase: ctaO (BANAU_0762), ctaB (BANAU_1442).
Heme O => Heme A. Heme O + H2O + 2 Acceptor <=> Heme A + 2 Reduced acceptor (R07412, EC 1.17.99.9). Catalysed by heme a synthase: ctaA (BANAU_1441).
GTP => 7,8-Dihydroneopterin 3'-triphosphate. GTP + H2O <=> 7,8-Dihydroneopterin 3'-triphosphate + Formate (R00424, EC 3.5.4.16). Catalysed by GTP cyclohydrolase IA: folE.
7,8-Dihydroneopterin 3'-triphosphate => 6-Pyruvoyltetrahydropterin. 7,8-Dihydroneopterin 3'-triphosphate <=> 6-Pyruvoyltetrahydropterin + Triphosphate (R04286, EC 4.2.3.12). Catalysed by 6-pyruvoyltetrahydropterin/6-carboxytetrahydropterin synthase: queD (BANAU_1286).
4-Methyl-5-(2-phosphooxyethyl)thiazole + 4-Amino-5-hydroxymethyl-2-methylpyrimidine diphosphate => Thiamin monophosphate. 4-Amino-5-hydroxymethyl-2-methylpyrimidine diphosphate + 4-Methyl-5-(2-phosphooxyethyl)thiazole <=> Diphosphate + Thiamin monophosphate (R03223, EC 2.5.1.3). Catalysed by thiamine-phosphate pyrophosphorylase: thiE.
Menaquinone => Menaquinol. Menaquinone + H+ + NADH <=> Menaquinol + NAD+ (R02964, EC 1.6.5.2). Catalysed by NAD(P)H dehydrogenase (quinone): BANAU_0764; NAD(P)H dehydrogenase (quinone): yhcB.
NAD+ => NADP+. ATP + NAD+ <=> ADP + NADP+ (R00104, EC 2.7.1.23). Catalysed by NAD+ kinase: ppnK1 (BANAU_1068), ppnK3 (BANAU_2865).
Dihydrofolate <=> Folate. Dihydrofolate + NAD+ <=> Folate + NADH + H+ (R02235, EC 1.5.1.3). Catalysed by dihydrofolate reductase: folA3, dfrA.
Folate => Tetrahydrofolate. Tetrahydrofolate + 2 NAD+ <=> Folate + 2 NADH + 2 H+ (R00937, EC 1.5.1.3). Catalysed by dihydrofolate reductase: folA3, dfrA.
Tetrahydrofolate <=> THF-L-glutamate. ATP + Tetrahydrofolate + L-Glutamate <=> ADP + Orthophosphate + THF-L-glutamate (R00942, EC 6.3.2.17). Catalysed by dihydrofolate synthase / folylpolyglutamate synthase: folC.
Folate => Tetrahydrofolate. Tetrahydrofolate + 2 NADP+ <=> Folate + 2 NADPH + 2 H+ (R00940, EC 1.5.1.3). Catalysed by dihydrofolate reductase: folA3, dfrA.
Dihydrofolate <=> Folate. Dihydrofolate + NADP+ <=> Folate + NADPH + H+ (R02236, EC 1.5.1.3). Catalysed by dihydrofolate reductase: folA3, dfrA.
Thiamine => 5-(2-Hydroxyethyl)-4-methylthiazole + 4-Amino-5-hydroxymethyl-2-methylpyrimidine. Thiamine + H2O <=> 4-Amino-5-hydroxymethyl-2-methylpyrimidine + 5-(2-Hydroxyethyl)-4-methylthiazole + H+ (R02133, EC 3.5.99.2). Catalysed by thiaminase (transcriptional activator TenA): tenA (BANAU_1072).
4-Amino-5-hydroxymethyl-2-methylpyrimidine => 4-Amino-2-methyl-5-(phosphooxymethyl)pyrimidine. ATP + 4-Amino-5-hydroxymethyl-2-methylpyrimidine <=> ADP + 4-Amino-2-methyl-5-(phosphooxymethyl)pyrimidine (R03471, EC 2.7.1.49). Catalysed by hydroxymethylpyrimidine/phosphomethylpyrimidine kinase: thiD1, yjbV.
5-(2-Hydroxyethyl)-4-methylthiazole => 4-Methyl-5-(2-phosphooxyethyl)thiazole. ATP + 5-(2-Hydroxyethyl)-4-methylthiazole <=> ADP + 4-Methyl-5-(2-phosphooxyethyl)thiazole (R04448, EC 2.7.1.50). Catalysed by hydroxyethylthiazole kinase: thiM (BANAU_3735).
Enzyme N6-(dihydrolipoyl)lysine <=> Enzyme N6-(lipoyl)lysine. Enzyme N6-(dihydrolipoyl)lysine + NAD+ <=> Enzyme N6-(lipoyl)lysine + NADH + H+ (R07618, EC 1.8.1.4). Catalysed by dihydrolipoyl dehydrogenase: acoL (BANAU_0752), pdhD (BANAU_1382), BANAU_2386.
Pyridoxal <=> Pyridoxal phosphate. ATP + Pyridoxal <=> ADP + Pyridoxal phosphate (R00174, EC 2.7.1.35). Catalysed by pyridoxine kinase: thiD3 (BANAU_3707).
L-Methionine => S-Adenosyl-L-methionine. Orthophosphate + Diphosphate + S-Adenosyl-L-methionine <=> ATP + L-Methionine + H2O (R00177, EC 2.5.1.6). Catalysed by S-adenosylmethionine synthetase: metK (BANAU_2967).
Nicotinate => Nicotinate D-ribonucleotide. Nicotinate D-ribonucleotide + Diphosphate + ADP + Orthophosphate <=> Nicotinate + 5-Phospho-alpha-D-ribose 1-diphosphate + ATP + H2O + H+ (R01724, EC 6.3.4.21). Catalysed by nicotinate phosphoribosyltransferase: yueK (BANAU_3071).
Cob(I)alamin => Cobamide coenzyme. ATP + Cob(I)alamin <=> Triphosphate + Cobamide coenzyme (R01492, EC 2.5.1.17). Catalysed by cob(I)alamin adenosyltransferase: yvqK.
Pyridoxine <=> Pyridoxine phosphate. ATP + Pyridoxine <=> ADP + Pyridoxine phosphate (R01909, EC 2.7.1.35). Catalysed by pyridoxine kinase: thiD3.
L-Cysteine => [Enzyme]-S-sulfanylcysteine. [Enzyme]-cysteine + L-Cysteine <=> [Enzyme]-S-sulfanylcysteine + L-Alanine (R07460, EC 2.8.1.7). Catalysed by cysteine desulfurase: yrvO (BANAU_2671), nifS (BANAU_2703), nifZ (BANAU_2870).
Octanoic acid => [Lipoyl-carrier protein E2]-N6-octanoyl-L-lysine. ATP + Octanoic acid + Lipoyl-carrier protein E2 <=> [Lipoyl-carrier protein E2]-N6-octanoyl-L-lysine + AMP + Diphosphate (R12429, EC 6.3.1.20). Catalysed by lipoate---protein ligase: yhfJ (BANAU_0949).
7,8-Dihydrobiopterin => Tetrahydrobiopterin. Tetrahydrobiopterin + NADP+ <=> 7,8-Dihydrobiopterin + NADPH + H+ (R11765, EC 1.5.1.3). Catalysed by dihydrofolate reductase: folA3, dfrA.
THF-polyglutamate <=> THF-polyglutamate. ATP + THF-polyglutamate(n) + L-Glutamate <=> ADP + Orthophosphate + THF-polyglutamate(n+1) (R04241, EC 6.3.2.17). Catalysed by dihydrofolate synthase / folylpolyglutamate synthase: folC.

The pathway described above: Biosynthesis of cofactors - Bacillus velezensis YAU B9601-Y2
KEGG pathway bya01240

[Modules complete in this genome]
Riboflavin biosynthesis, plants and bacteria, GTP => riboflavin/FMN/FAD (M00125)
Tetrahydrofolate biosynthesis, GTP => THF (M00126)
Adenine ribonucleotide biosynthesis, IMP => ADP,ATP (M00049)
Pyrimidine ribonucleotide biosynthesis, UMP => UDP/UTP,CDP/CTP (M00052)
NAD biosynthesis, aspartate => quinolinate => NAD (M00115)
Menaquinone biosynthesis, chorismate (+ polyprenyl-PP) => menaquinol (M00116)
Pantothenate biosynthesis, valine/L-aspartate => pantothenate (M00119)
Coenzyme A biosynthesis, pantothenate => CoA (M00120)
Biotin biosynthesis, pimeloyl-ACP/CoA => biotin (M00123)
Biotin biosynthesis, BioI pathway, long-chain-acyl-ACP => pimeloyl-ACP => biotin (M00573)
Biotin biosynthesis, BioW pathway, pimelate => pimeloyl-CoA => biotin (M00577)
Siroheme biosynthesis, glutamyl-tRNA => siroheme (M00846)
Lipoic acid biosynthesis, animals and bacteria, octanoyl-ACP => dihydrolipoyl-H => dihydrolipoyl-E2 (M00883)
Molybdenum cofactor biosynthesis, GTP => molybdenum cofactor (M00880)
Heme biosynthesis, bacteria, glutamyl-tRNA => coproporphyrin III => heme (M00926)
Pyridoxal phosphate biosynthesis, R5P + glyceraldehyde-3P + glutamine => pyridoxal-P (M00916)
Thiamine biosynthesis, prokaryotes, AIR (+ DXP/glycine) => TMP/TPP (M00895)
